ecoli_k12-draft (kshitijtandon/fisabio-gapseq-workshop): lipid IVA biosynthesis (P. gingivalis)
Organism: an organism or community that the file does not name
6 reactions and 6 genes.

- UDP-N-acetylglucosamine + HMA -> UDP-3-O-(beta-hydroxymyristoyl)-N-acetylglucosamine + ACP in the cytosol. (R)-3-Hydroxytetradecanoly-[acyl-carrier-protein]:UDP-N-acetyl-glucosamine 3-O-(3-hydroxytetradecanoyl)transferase (EC 2.3.1.129), encoded by NP_414723.1.
- H2O + UDP-3-O-(beta-hydroxymyristoyl)-N-acetylglucosamine <-> Acetate + UDP-3-O-(beta-hydroxymyristoyl)-D-glucosamine in the cytosol. UDP-3-O-[(3R)-3-hydroxymyristoyl]-N-acetylglucosamine amidohydrolase (EC 3.5.1.108), encoded by NP_414638.1.
- UDP-3-O-(beta-hydroxymyristoyl)-D-glucosamine + HMA -> H+ + UDP-2,3-bis(3-hydroxytetradecanoyl)glucosamine + ACP in the cytosol. (3R)-3-hydroxymyristoyl-[acyl-carrier protein]:UDP-3-O-[(3R)-3-hydroxymyristoyl]-alpha-D-glucosamine N-acetyltransferase (EC 2.3.1.191), encoded by NP_414721.1.
- H2O + UDP-2,3-bis(3-hydroxytetradecanoyl)glucosamine -> 2 H+ + UMP + Lipid X in the cytosol. UDP-2,3-bis[(3R)-3-hydroxymyristoyl]-alpha-D-glucosamine 2,3-bis[(3R)-3-hydroxymyristoyl]-beta-D-glucosaminyl 1-phosphate phosphohydrolase (EC 3.6.1.54), encoded by NP_415057.1.
- UDP-2,3-bis(3-hydroxytetradecanoyl)glucosamine + Lipid X <-> UDP + Lipid A disaccharide in the cytosol. UDP-2,3-bis(3-hydroxytetradecanoyl)glucosamine:2,3-bis-(3-hydroxytetradecanoyl)-alpha-D-glucosaminyl-1-phosphate 2,3-bis(3-hydroxytetradecanoyl)-glucosaminyltransferase (EC 2.4.1.182), encoded by NP_414724.1.
- ATP + Lipid A disaccharide -> H+ + ADP + Lipid IV(A) in the cytosol. ATP:2,3,2',3'-tetrakis(3-hydroxytetradecanoyl)-D-glucosaminyl-beta-D-1,6-glucosaminyl-alpha-phosphate 4-O'-phosphotransferase (EC 2.7.1.130), encoded by NP_415435.1.